inosine-5'-phosphatebiosynthesisII, inosine-5'-phosphatebiosynthesisI in an organism or community that the file does not name
Subsystem of PlantCoreMetabolism v1.3.0 (Toepfer-Lab/Metabolic_Plasticity_C4), a genome-scale metabolic model of an organism or community that the file does not name. It holds 4 reactions.

1. SAICARSYN-RXN:Phosphoribosylaminoimidazole-succinocarboxamide synthetase, EC 6.3.2.6
   L-ASPARTATE + PHOSPHORIBOSYL-CARBOXY-AMINOIMIDAZOLE + ATP -> 1.02 H+ + Pi + P-RIBOSYL-4-SUCCCARB-AMINOIMIDAZOLE + ADP  (plastid)

2. AICARSYN-RXN:Adenylosuccinate lyase, EC 4.3.2.2
   P-RIBOSYL-4-SUCCCARB-AMINOIMIDAZOLE -> Fumarate + AICAR  (plastid)

3. AICARTRANSFORM-RXN:Phosphoribosylaminoimidazolecarboxamide formyltransferase, EC 2.1.2.3
   AICAR + 10-FORMYL-THF -> Tetrahydrofolate + PHOSPHORIBOSYL-FORMAMIDO-CARBOXAMIDE  (plastid)

4. IMPCYCLOHYDROLASE-RXN:NIL, EC 3.5.4.10
   PHOSPHORIBOSYL-FORMAMIDO-CARBOXAMIDE -> H2O + IMP  (plastid)